2702.471 (emmamglass/bacterialvaginosis_interactions): Phenylalanine, tyrosine and tryptophan biosynthesis
Organism: Gardnerella vaginalis
14 reactions and 13 genes.
The model file names no subsystems; reactions are grouped by the subsystem or pathway that their identifiers have in BiGG, VMH, KEGG or MetaCyc, so a group may be only a fragment of its pathway.
Gene identifiers with a prefix, such as ptp:RCA23_c30470, appear to be sequence matches in KEGG and can belong to other species.

reaction | equation | compartment | EC | gene rule | PMID
rxn27110_c: Shikimate 5-Dehydrogenase | Shikimate + NADP ⇌ NADPH + H+ + 3-Dehydroshikimate | cytosol | 1.1.1.25, 1.1.1.282 | ptp:RCA23_c30470 or gva:HMPREF0424_0911 | -
rxn30580_c: 3-DEHYDROQUINATE-DEHYDRATASE-RXN | 5-Dehydroquinate ⇌ 3-Dehydroshikimate + H2O | cytosol | 4.2.1.10 | gva:HMPREF0424_0381 | -
rxn38274_c: ANPRT | Anthranilate + PRPP → N-5-phosphoribosyl-anthranilate + PPi + H+ | cytosol | 2.4.2.18 | daa:AKL17_1428 | -
rxn02508_c: N-(5-Phospho-beta-D-ribosyl)anthranilate ketol-isomerase | N-5-phosphoribosyl-anthranilate ⇌ 1-(2-carboxyphenylamino)-1-deoxyribulose 5-phosphate | cytosol | 5.3.1.24 | - | -
rxn02507_c: 1-(2-Carboxyphenylamino)-1-Deoxy-D-Ribulose-5-Phosphate Carboxy-Lyase(Cyclizing) | 1-(2-carboxyphenylamino)-1-deoxyribulose 5-phosphate + H+ → Indoleglycerol phosphate + H2O + CO2 | cytosol | 4.1.1.48 | - | -
rxn38069_c: Dahpsyn-Rxn.N | H2O + Phosphoenolpyruvate + D-Erythrose4-phosphate → DAHP + Phosphate | cytosol | 2.5.1.54, 4.1.2.15 | gva:HMPREF0424_0218 | -
rxn32559_c: 3-Dehydroquinate-Synthase-Rxn.D | DAHP → Phosphate + 5-Dehydroquinate | cytosol | 4.2.3.4 | gva:HMPREF0424_0380 | -
rxn19253_c: L-Arogenate hydro-lyase (decarboxylating) | Pretyrosine + H+ → L-Phenylalanine + H2O + CO2 | cytosol | 4.2.1.51, 4.2.1.91 | vbr:A6E01_16510 or bbay:A4V04_08065 or vow:A9237_17550 | -
rxn38710_c: ATP:shikimate 3-phosphotransferase | ATP + Shikimate ⇌ ADP + H+ + 3-phosphoshikimate | cytosol | 2.7.1.71 | gva:HMPREF0424_0380 | -
rxn33166_c: 3-Phosphoshikimate 1-Carboxyvinyltransferase | Phosphoenolpyruvate + 3-phosphoshikimate → 5-O--1-Carboxyvinyl-3-phosphoshikimate + Phosphate | cytosol | 2.5.1.19 | gva:HMPREF0424_0622 | -
rxn32460_c: Chorismate Synthase | 5-O--1-Carboxyvinyl-3-phosphoshikimate → Chorismate + Phosphate | cytosol | 4.2.3.5 | gva:HMPREF0424_0379 | -
rxn33299_c: Chorismate Mutase | Chorismate → Prephenate | cytosol | 5.4.99.5 | btp:D805_1578 | -
rxn33078_c: Prephenate Dehydrogenase | NAD + Prephenate → NADH + CO2 + p-hydroxyphenylpyruvate | cytosol | 1.3.1.12 | gva:HMPREF0424_0483 | -
rxn33346_c: Prephenate Dehydratase | H+ + Prephenate → H2O + CO2 + Phenylpyruvate | cytosol | 4.2.1.51, 4.2.1.91 | vbr:A6E01_16510 or bbay:A4V04_08065 or vow:A9237_17550 | -

Genes: gva:HMPREF0424_0381, gva:HMPREF0424_0483, gva:HMPREF0424_0622, gva:HMPREF0424_0379, btp:D805_1578, ptp:RCA23_c30470, gva:HMPREF0424_0911, daa:AKL17_1428, gva:HMPREF0424_0218, vbr:A6E01_16510, bbay:A4V04_08065, vow:A9237_17550, gva:HMPREF0424_0380